A KEGG organism pathway
Organism: Rhodopseudomonas palustris HaA2 (Prokaryotes > Bacteria > Alphaproteobacteria > Rhodopseudomonas)
The steps and any description are KEGG's general ones. This genome's genes are matched to them by orthology.

Reactions:
- Malonyl-CoA + Acyl-carrier protein => Malonyl-[acyl-carrier protein]. Malonyl-CoA + Acyl-carrier protein <=> CoA + Malonyl-[acyl-carrier protein] (R01626, EC 2.3.1.39). Catalysed by [acyl-carrier-protein] S-malonyltransferase: RPB_2466.
- Apo-[acyl-carrier protein] => Acyl-carrier protein. CoA + Apo-[acyl-carrier protein] <=> Adenosine 3',5'-bisphosphate + Acyl-carrier protein (R01625, EC 2.7.8.7). Catalysed by holo-[acyl-carrier protein] synthase: RPB_2610.

Other genes on the map:
- RPB_2468: acyl carrier protein [K02078]

This pathway is Mycolic acid biosynthesis - Rhodopseudomonas palustris HaA2.
KEGG pathway rpb00074
Class: Metabolism > Lipid metabolism

Mycolic acids are alpha-alkyl, beta-hydroxy long-chain fatty acids, which are essential components of the cell walls of mycobacteria and related bacteria such as Nocardia and Rhodococcus. The structures of mycolic acids are composed of a meromycolic chain and an alpha-branch. Functional groups and carbon chain lengths vary depending on the genus, species and strain levels of bacteria. Corynebacteria also synthesize mycolic acids, called corynomycolic acids, which are shorter and less modified than mycobacterial mycolic acids. In mycobacteria, the biosynthetic pathway starts with de novo synthesis and elongation of fatty acids by FAS I and FAS II, respectively. FAS II products undergo further elongation, desaturation and modification to produce meromycolic acids, while carboxylation of very-long-chain acyl-CoA further elongated by FAS I yields carboxyacyl-CoA (alpha-branch). Mycolic beta-ketoester formed by condensation of the activated meromycolic chain and the carboxylated acyl chain, upon reduction, leads to the mature mycolate, TMM (trehalose monomycolate). Mycolyltransferase (Ag85) then catalyzes the transfer of a mycolate from TMM to the cell wall arabinogalactan and to other TMMs to form mAGP and TDM (trehalose dimycolate), respectively.
